# Microbial metabolism in diverse environments - Fusarium musae (part 2 of 2)
KEGG pathway fmu01120
Organism: Fusarium musae (Eukaryotes > Fungi > Ascomycetes > Sordariomycetes)
The steps and any description are KEGG's general ones. This genome's genes are matched to them by orthology.

[Further reactions]
- Uroporphyrinogen III <=> Precorrin 2. 2 S-Adenosyl-L-methionine + Uroporphyrinogen III <=> 2 S-Adenosyl-L-homocysteine + Precorrin 2 (R03194, EC 2.1.1.107). Catalysed by uroporphyrin-III C-methyltransferase: J7337_004008.
- Precorrin 2 <=> Sirohydrochlorin. Precorrin 2 + NAD+ <=> Sirohydrochlorin + NADH + H+ (R03947, EC 1.3.1.76). Catalysed by precorrin-2 dehydrogenase / sirohydrochlorin ferrochelatase: J7337_011688.
- Isocitrate <=> Glyoxylate. Isocitrate <=> Succinate + Glyoxylate (R00479, EC 4.1.3.1). Catalysed by isocitrate/methylisocitrate lyase: J7337_001756, ICL1 (J7337_005535).
- Isocitrate <=> 2-Oxoglutarate. Isocitrate + NAD+ <=> 2-Oxoglutarate + CO2 + NADH + H+ (R00709, EC 1.1.1.41). Catalysed by isocitrate dehydrogenase (NAD+): IDH2 (J7337_004139), IDH1 (J7337_004846).
- 3-Phospho-D-glycerate <=> 3-Phosphonooxypyruvate. 3-Phospho-D-glycerate + NAD+ <=> 3-Phosphonooxypyruvate + NADH + H+ (R01513, EC 1.1.1.95). Catalysed by D-3-phosphoglycerate dehydrogenase / 2-oxoglutarate reductase: SER33 (J7337_003156), J7337_004038.
- D-Fructose 6-phosphate <=> D-Erythrose 4-phosphate. D-Fructose 6-phosphate + Orthophosphate <=> Acetyl phosphate + D-Erythrose 4-phosphate + H2O (R00761, EC 4.1.2.22). Catalysed by xylulose-5-phosphate/fructose-6-phosphate phosphoketolase: J7337_002189, J7337_007037.
- D-Ribose 5-phosphate <=> 5-Phospho-alpha-D-ribose 1-diphosphate. ATP + D-Ribose 5-phosphate <=> AMP + 5-Phospho-alpha-D-ribose 1-diphosphate (R01049, EC 2.7.6.1). Catalysed by ribose-phosphate pyrophosphokinase: J7337_003816, J7337_009913, J7337_011728.
- L-Pipecolate <=> (S)-2,3,4,5-Tetrahydropyridine-2-carboxylate. L-Pipecolate + Oxygen <=> (S)-2,3,4,5-Tetrahydropyridine-2-carboxylate + Hydrogen peroxide (R02204, EC 1.5.3.7). Catalysed by sarcosine oxidase / L-pipecolate oxidase: J7337_002170, J7337_007246, J7337_008439, J7337_009465, J7337_010951, J7337_012947, J7337_013311, J7337_013398, J7337_013716.
- Hydrogen sulfide + O-Acetyl-L-serine <=> Acetate + L-Cysteine. O-Acetyl-L-serine + Hydrogen sulfide <=> L-Cysteine + Acetate (R00897, EC 2.5.1.47). Catalysed by cysteine synthase: CYS12 (J7337_001309), CYS17 (J7337_002470); O-acetylhomoserine/O-acetylserine sulfhydrylase: J7337_000465, FUB7 (J7337_003441), J7337_006054, J7337_006059.
- L-Serine <=> 5,10-Methylenetetrahydromethanopterin. L-Serine + 5,6,7,8-Tetrahydromethanopterin <=> 5,10-Methylenetetrahydromethanopterin + Glycine + H2O (R09099, EC 2.1.2.1). Catalysed by glycine hydroxymethyltransferase: CBS2_1, J7337_006996, CBS2_2.
- 2-Phospho-D-glycerate <=> 3-Phospho-D-glycerate (R01518, EC 5.4.2.11, 5.4.2.12). Catalysed by 2,3-bisphosphoglycerate-dependent phosphoglycerate mutase: J7337_002002; 2,3-bisphosphoglycerate-independent phosphoglycerate mutase: J7337_006722.
- alpha-D-Glucose 6-phosphate <=> beta-D-Fructose 6-phosphate (R02740, EC 5.3.1.9). Catalysed by glucose-6-phosphate isomerase: PGI1.
- Phenylacetic acid <=> 2-Hydroxyphenylacetate. Phenylacetic acid + [Reduced NADPH---hemoprotein reductase] + Oxygen <=> 2-Hydroxyphenylacetate + [Oxidized NADPH---hemoprotein reductase] + H2O (R05487, EC 1.14.14.54). Catalysed by phenylacetate 2-hydroxylase: J7337_012635.
- Homogentisate <=> 4-Maleylacetoacetate. Homogentisate + Oxygen <=> 4-Maleylacetoacetate (R02519, EC 1.13.11.5). Catalysed by homogentisate 1,2-dioxygenase: J7337_005008, J7337_006228, J7337_006452, J7337_008673.
- 4-Maleylacetoacetate <=> 4-Fumarylacetoacetate (R03181, EC 5.2.1.2). Catalysed by maleylacetoacetate isomerase: J7337_009041.
- 2,5-Dihydroxybenzoate <=> Maleylpyruvate. 2,5-Dihydroxybenzoate + Oxygen <=> Maleylpyruvate (R02656, EC 1.13.11.4). Catalysed by gentisate 1,2-dioxygenase: J7337_006322, J7337_012479.
- 3-Fumarylpyruvate <=> Fumarate + Pyruvate. 3-Fumarylpyruvate + H2O <=> Fumarate + Pyruvate (R01085, EC 3.7.1.5). Catalysed by acylpyruvate hydrolase: J7337_002834.
- Benzoate <=> 4-Hydroxybenzoate. Benzoate + [Reduced NADPH---hemoprotein reductase] + Oxygen <=> 4-Hydroxybenzoate + [Oxidized NADPH---hemoprotein reductase] + H2O (R01295, EC 1.14.14.92). Catalysed by benzoate 4-monooxygenase: J7337_006086, J7337_007982.
- 4-Hydroxybenzoate <=> Phenol. 4-Hydroxybenzoate <=> Phenol + CO2 (R01238, EC 4.1.1.61). Catalysed by flavin prenyltransferase: PAD1 (J7337_001958).
- Formate <=> CO2. Formate + NAD+ <=> H+ + CO2 + NADH (R00519, EC 1.17.1.9). Catalysed by formate dehydrogenase: J7337_006796.
- Formaldehyde <=> S-(Hydroxymethyl)glutathione. Glutathione + Formaldehyde <=> S-(Hydroxymethyl)glutathione (R06982, EC 4.4.1.22). Catalysed by S-(hydroxymethyl)glutathione synthase: J7337_009849.
- S-(Hydroxymethyl)glutathione <=> S-Formylglutathione. S-(Hydroxymethyl)glutathione + NAD+ <=> S-Formylglutathione + NADH + H+ (R06983, EC 1.1.1.284). Catalysed by S-(hydroxymethyl)glutathione dehydrogenase / alcohol dehydrogenase: FDH1 (J7337_005828).
- S-Formylglutathione <=> Formate. S-Formylglutathione + H2O <=> Formate + Glutathione (R00527, EC 3.1.2.12). Catalysed by S-formylglutathione hydrolase: J7337_002348.
- 5-Methyltetrahydrofolate <=> 5,10-Methylenetetrahydrofolate. 5-Methyltetrahydrofolate + NADP+ <=> 5,10-Methylenetetrahydrofolate + NADPH + H+ (R01224, EC 1.5.1.53). Catalysed by methylenetetrahydrofolate reductase (NADPH): J7337_002907, J7337_004132.
- D-Gluconic acid <=> 6-Phospho-D-gluconate. ATP + D-Gluconic acid <=> ADP + 6-Phospho-D-gluconate (R01737, EC 2.7.1.12). Catalysed by gluconokinase: J7337_000870, J7337_013626.
- 2-Dehydro-3-deoxy-D-gluconate <=> (4S)-4,6-Dihydroxy-2,5-dioxohexanoate. 2-Dehydro-3-deoxy-D-gluconate + NAD+ <=> (4S)-4,6-Dihydroxy-2,5-dioxohexanoate + NADH + H+ (R01542, EC 1.1.1.127). Catalysed by 2-dehydro-3-deoxy-D-gluconate 5-dehydrogenase: J7337_008891, J7337_009020, J7337_011353.
- L-Aspartate 4-semialdehyde <=> (2S,4S)-4-Hydroxy-2,3,4,5-tetrahydrodipicolinate. L-Aspartate 4-semialdehyde + Pyruvate <=> (2S,4S)-4-Hydroxy-2,3,4,5-tetrahydrodipicolinate + H2O (R10147, EC 4.3.3.7). Catalysed by 4-hydroxy-tetrahydrodipicolinate synthase: J7337_004821.
- Xanthine <=> Urate. Xanthine + NAD+ + H2O <=> Urate + NADH + H+ (R02103, EC 1.17.1.4). Catalysed by xanthine dehydrogenase/oxidase: J7337_000321, J7337_003316.
- Urate <=> 5-Hydroxyisourate. Urate + Oxygen + H2O <=> 5-Hydroxyisourate + Hydrogen peroxide (R02106, EC 1.7.3.3). Catalysed by urate oxidase: J7337_011585.
- 5-Hydroxyisourate <=> 5-Hydroxy-2-oxo-4-ureido-2,5-dihydro-1H-imidazole-5-carboxylate. 5-Hydroxyisourate + H2O <=> 5-Hydroxy-2-oxo-4-ureido-2,5-dihydro-1H-imidazole-5-carboxylate (R06601, EC 3.5.2.17). Catalysed by 5-hydroxyisourate hydrolase: J7337_005529.
- (S)-Allantoin <=> Allantoate. (S)-Allantoin + H2O <=> Allantoate (R02425, EC 3.5.2.5). Catalysed by allantoinase: J7337_010021.
- Allantoate <=> (S)-Ureidoglycolate + Urea. Allantoate + H2O <=> (S)-Ureidoglycolate + Urea (R02422, EC 3.5.3.4). Catalysed by allantoicase: ALC1 (J7337_006661).
- Urea <=> Cyanamide. Urea <=> Cyanamide + H2O (R00778, EC 4.2.1.69). Catalysed by cyanamide hydratase: J7337_013605.
- Urea <=> HCO3- + Ammonia. Urea + 2 H2O <=> HCO3- + 2 Ammonia (R13420, EC 3.5.1.5). Catalysed by urease: URE1 (J7337_001519).
- Ammonia <=> L-Glutamine. ATP + L-Glutamate + Ammonia <=> ADP + Orthophosphate + L-Glutamine (R00253, EC 6.3.1.2). Catalysed by glutamine synthetase: J7337_001754, GLN1 (J7337_005858).
- (S)-Ureidoglycine <=> (S)-Ureidoglycolate. (S)-Ureidoglycine + H2O <=> (S)-Ureidoglycolate + Ammonia (R05554, EC 3.5.3.26). Catalysed by (S)-ureidoglycine aminohydrolase: J7337_010952.
- 1,3,7-Trimethyluric acid <=> 3,6,8-Trimethylallantoin. 1,3,7-Trimethyluric acid + Oxygen + 2 H2O <=> 3,6,8-Trimethylallantoin + CO2 + Hydrogen peroxide (R07981, EC 1.7.3.3). Catalysed by urate oxidase: J7337_011585.
- Acrylic acid <=> Acrylamide. Acrylic acid + Ammonia <=> Acrylamide + H2O (R05551, EC 3.5.1.4). Catalysed by amidase: J7337_003320, J7337_004828, J7337_005946, J7337_007595, J7337_007615, J7337_008034, J7337_009178, J7337_009201, J7337_011062, J7337_011139, J7337_011395, J7337_011458, J7337_012112, J7337_012677, J7337_013287, J7337_013519.
- Sulfate <=> Adenylyl sulfate. ADP + Sulfate <=> Orthophosphate + Adenylyl sulfate (R00530, EC 2.7.7.5). Catalysed by sulfate adenylyltransferase (ADP) / ATP adenylyltransferase: J7337_002260.
- 3'-Phosphoadenylyl sulfate <=> Adenylyl sulfate. 3'-Phosphoadenylyl sulfate + H2O <=> Adenylyl sulfate + Orthophosphate (R00508, EC 3.1.3.7). Catalysed by 3'(2'), 5'-bisphosphate nucleotidase: J7337_000164, J7337_002881, J7337_004088.
- Sulfite <=> Sulfate. Sulfite + Oxygen + H2O <=> Sulfate + Hydrogen peroxide (R00533, EC 1.8.3.1). Catalysed by sulfite oxidase: J7337_003194, J7337_007339, J7337_013621.
- O-Succinyl-L-homoserine + Hydrogen sulfide <=> L-Homocysteine + Succinate (R01288, EC 2.5.1.48). Catalysed by cystathionine gamma-synthase: J7337_001036, MET7 (J7337_007127), J7337_008853.
- Hydrogen sulfide <=> S-Sulfanylglutathione. Hydrogen sulfide + Glutathione + Quinone <=> S-Sulfanylglutathione + Hydroquinone (R11929, EC 1.8.5.8). Catalysed by eukaryotic sulfide quinone oxidoreductase: J7337_012804.
- Methanol <=> Formaldehyde. Methanol + Oxygen <=> Formaldehyde + Hydrogen peroxide (R00608, EC 1.1.3.13). Catalysed by alcohol oxidase: AOX1_2 (J7337_003221), J7337_012509.
- Nitric oxide <=> Nitrous oxide. 2 Nitric oxide + NADH + H+ <=> Nitrous oxide + NAD+ + H2O (R02492, EC 1.7.1.14). Catalysed by fungal nitric oxide reductase: J7337_013364.
- Nitric oxide <=> Nitrous oxide. 2 Nitric oxide + NADPH + H+ <=> Nitrous oxide + NADP+ + H2O (R09446, EC 1.7.1.14). Catalysed by fungal nitric oxide reductase: J7337_013364.
- Nitric oxide <=> Nitrous oxide. Nitric oxide + Azide <=> Nitrous oxide + Nitrogen (R09808, EC 1.7.1.14). Catalysed by fungal nitric oxide reductase: J7337_013364.
- Nitric oxide <=> Nitrous oxide. Nitric oxide + Ammonia <=> Nitrous oxide + H2O (R09809, EC 1.7.1.14). Catalysed by fungal nitric oxide reductase: J7337_013364.
- Thiosulfate <=> Sulfite. Thiosulfate + Cyanide ion <=> Sulfite + Thiocyanate (R01931, EC 2.8.1.1). Catalysed by thiosulfate/3-mercaptopyruvate sulfurtransferase: J7337_000397.
- D-Glucose 1-phosphate <=> UDP-glucose. UTP + D-Glucose 1-phosphate <=> Diphosphate + UDP-glucose (R00289, EC 2.7.7.9). Catalysed by UTP--glucose-1-phosphate uridylyltransferase: FYU1 (J7337_001018).
- UDP-glucose <=> UDP-glucuronate. UDP-glucose + H2O + 2 NAD+ <=> UDP-glucuronate + 2 NADH + 2 H+ (R00286, EC 1.1.1.22). Catalysed by UDPglucose 6-dehydrogenase: J7337_011698.
- O-Phospho-L-serine <=> L-Serine. O-Phospho-L-serine + H2O <=> L-Serine + Orthophosphate (R00582, EC 3.1.3.3). Catalysed by phosphoserine phosphatase: J7337_008547.
- (R)-Lactate <=> Pyruvate. (R)-Lactate + NAD+ <=> Pyruvate + NADH + H+ (R00704, EC 1.1.1.28). Catalysed by D-lactate dehydrogenase: TR07 (J7337_004484).
- Ethanol <=> Acetaldehyde. Ethanol + NADP+ <=> Acetaldehyde + NADPH + H+ (R00746, EC 1.1.1.2). Catalysed by alcohol dehydrogenase (NADP+): J7337_000182, J7337_002273, J7337_006277, J7337_009281, J7337_012239.
- Ethanol <=> Acetaldehyde. Ethanol + NAD+ <=> Acetaldehyde + NADH + H+ (R00754, EC 1.1.1.1). Catalysed by S-(hydroxymethyl)glutathione dehydrogenase / alcohol dehydrogenase: FDH1; alcohol dehydrogenase, propanol-preferring: J7337_003372, J7337_004902, J7337_006266, J7337_006344, J7337_006383, J7337_007298, J7337_007965, J7337_009068, ADH1_1 (J7337_009929), ADH1_2 (J7337_010504), J7337_011251, J7337_012718.
- D-Fructose 1-phosphate <=> Glycerone phosphate. D-Fructose 1-phosphate <=> Glycerone phosphate + D-Glyceraldehyde (R02568, EC 4.1.2.13). Catalysed by fructose-bisphosphate aldolase, class II: J7337_005468, J7337_010368, J7337_010547.
- alpha-D-Glucose <=> beta-D-Glucose (R01602, EC 5.1.3.3). Catalysed by aldose 1-epimerase: J7337_006727, J7337_010296.
- D-Glucono-1,5-lactone <=> D-Gluconic acid. D-Glucono-1,5-lactone + H2O <=> D-Gluconic acid (R01519, EC 3.1.1.17). Catalysed by gluconolactonase: J7337_005966, J7337_013537, J7337_013675.
- beta-D-Glucose <=> beta-D-Glucose 6-phosphate. ATP + beta-D-Glucose <=> ADP + beta-D-Glucose 6-phosphate (R01600, EC 2.7.1.1). Catalysed by hexokinase: J7337_001039, J7337_002008, J7337_008250, J7337_008411, J7337_013159.
- alpha-D-Glucose <=> alpha-D-Glucose 6-phosphate. ATP + alpha-D-Glucose <=> ADP + alpha-D-Glucose 6-phosphate (R01786, EC 2.7.1.1). Catalysed by hexokinase: J7337_001039, J7337_002008, J7337_008250, J7337_008411, J7337_013159.
- D-Glucose 1-phosphate <=> alpha-D-Glucose 6-phosphate (R00959, EC 5.4.2.2). Catalysed by phosphoglucomutase: J7337_001150.
- myo-Inositol <=> 2,4,6/3,5-Pentahydroxycyclohexanone. myo-Inositol + NAD+ <=> 2,4,6/3,5-Pentahydroxycyclohexanone + NADH + H+ (R01183, EC 1.1.1.18). Catalysed by myo-inositol 2-dehydrogenase / D-chiro-inositol 1-dehydrogenase: J7337_007977, J7337_008425, J7337_010226, J7337_012123.
- Benzoyl phosphate <=> Benzoate. Benzoyl phosphate + H2O <=> Benzoate + Orthophosphate (R01421, EC 3.6.1.7). Catalysed by acylphosphatase: J7337_001090.
- Pyridoxine <=> Pyridoxal. Pyridoxine + NADP+ <=> Pyridoxal + NADPH + H+ (R01708, EC 1.1.1.65). Catalysed by pyridoxine 4-dehydrogenase: J7337_001108, J7337_002632.
- Pyridoxamine <=> Pyridoxal. Pyridoxamine + H2O + Oxygen <=> Pyridoxal + Ammonia + Hydrogen peroxide (R01710, EC 1.4.3.5). Catalysed by pyridoxamine 5'-phosphate oxidase: J7337_004200.
- Pyridoxine <=> Pyridoxal. Pyridoxine + Oxygen <=> Pyridoxal + Hydrogen peroxide (R01711, EC 1.4.3.5). Catalysed by pyridoxamine 5'-phosphate oxidase: J7337_004200.
- L-Homoserine <=> O-Phospho-L-homoserine. ATP + L-Homoserine <=> ADP + O-Phospho-L-homoserine (R01771, EC 2.7.1.39). Catalysed by homoserine kinase: J7337_005909.
- O-Phospho-L-homoserine <=> L-Threonine. O-Phospho-L-homoserine + H2O <=> L-Threonine + Orthophosphate (R01466, EC 4.2.3.1). Catalysed by threonine synthase: J7337_004810.
- L-Threonine <=> Glycine. L-Threonine <=> Glycine + Acetaldehyde (R00751, EC 4.1.2.48). Catalysed by threonine aldolase: J7337_004258, J7337_009524, J7337_011373.
- L-Homoserine <=> L-Aspartate 4-semialdehyde. L-Homoserine + NAD+ <=> L-Aspartate 4-semialdehyde + NADH + H+ (R01773, EC 1.1.1.3). Catalysed by homoserine dehydrogenase: J7337_003832.
- L-Homoserine <=> L-Aspartate 4-semialdehyde. L-Homoserine + NADP+ <=> L-Aspartate 4-semialdehyde + NADPH + H+ (R01775, EC 1.1.1.3). Catalysed by homoserine dehydrogenase: J7337_003832.
- L-Homoserine <=> O-Succinyl-L-homoserine. Succinyl-CoA + L-Homoserine <=> CoA + O-Succinyl-L-homoserine (R01777, EC 2.3.1.46). Catalysed by homoserine O-acetyltransferase/O-succinyltransferase: FUB5 (J7337_003451), J7337_006051, J7337_009489.
- Pectin <=> Pectate. Pectin + n H2O <=> n Methanol + Pectate (R02362, EC 3.1.1.11). Catalysed by pectinesterase: J7337_013386.
- Pectate <=> Digalacturonate. Pectate + H2O <=> Digalacturonate + Pectate (R02360, EC 3.2.1.15). Catalysed by polygalacturonase: PG1 (J7337_010187), J7337_011175, J7337_012889.
- Digalacturonate <=> D-Galacturonate. Digalacturonate + H2O <=> 2 D-Galacturonate (R07413, EC 3.2.1.67). Catalysed by galacturan 1,4-alpha-galacturonidase: J7337_003249, J7337_004953, J7337_007689.
- Pectate <=> 4-(4-Deoxy-alpha-D-gluc-4-enuronosyl)-D-galacturonate. Pectate <=> 4-(4-Deoxy-alpha-D-gluc-4-enuronosyl)-D-galacturonate + Pectate (R02361, EC 4.2.2.2). Catalysed by pectate lyase: J7337_003825, J7337_007622, J7337_010856, J7337_011366, J7337_011898; pectate lyase: J7337_003539, J7337_005039, J7337_007771, J7337_011367, J7337_012602, J7337_013454.
- L-Rhamnofuranose <=> L-Rhamnono-1,4-lactone. L-Rhamnofuranose + NAD+ <=> L-Rhamnono-1,4-lactone + NADH + H+ (R03942, EC 1.1.1.173). Catalysed by L-rhamnose 1-dehydrogenase: J7337_005520.
- L-Rhamnono-1,4-lactone <=> L-Rhamnonate. L-Rhamnono-1,4-lactone + H2O <=> L-Rhamnonate (R03772, EC 3.1.1.65). Catalysed by L-rhamnono-1,4-lactonase: J7337_003420, J7337_005764.
- L-Rhamnonate <=> 2-Dehydro-3-deoxy-L-rhamnonate. L-Rhamnonate <=> 2-Dehydro-3-deoxy-L-rhamnonate + H2O (R03774, EC 4.2.1.90). Catalysed by L-rhamnonate dehydratase: J7337_005521.
- 2-Dehydro-3-deoxy-L-rhamnonate <=> (S)-Lactaldehyde. 2-Dehydro-3-deoxy-L-rhamnonate <=> (S)-Lactaldehyde + Pyruvate (R02261, EC 4.1.2.53). Catalysed by 2-keto-3-deoxy-L-rhamnonate aldolase: J7337_005910, J7337_010252.
- 3-Hydroxyphenylacetate <=> Homogentisate. 3-Hydroxyphenylacetate + Oxygen + NADPH + H+ <=> Homogentisate + NADP+ + H2O (R02517, EC 1.14.13.63). Catalysed by 3-hydroxyphenylacetate 6-hydroxylase: J7337_006456.
- epsilon-Caprolactone <=> 6-Hydroxyhexanoic acid. epsilon-Caprolactone + H2O <=> 6-Hydroxyhexanoic acid (R03751, EC 3.1.1.17). Catalysed by gluconolactonase: J7337_005966, J7337_013537, J7337_013675.
- 6-Hydroxyhexanoic acid <=> Adipate semialdehyde. 6-Hydroxyhexanoic acid + NADP+ <=> Adipate semialdehyde + NADPH + H+ (R05231, EC 1.1.1.2). Catalysed by alcohol dehydrogenase (NADP+): J7337_000182, J7337_002273, J7337_006277, J7337_009281, J7337_012239.
- LL-2,6-Diaminoheptanedioate <=> meso-2,6-Diaminoheptanedioate (R02735, EC 5.1.1.7). Catalysed by diaminopimelate epimerase: J7337_000089.
- D-Allose 6-phosphate <=> D-Allulose 6-phosphate (R09030, EC 5.3.1.6). Catalysed by ribose 5-phosphate isomerase B: DERI2.
- 3-Hydroxy-3-(4-methylpent-3-en-1-yl)glutaryl-CoA <=> 7-Methyl-3-oxo-6-octenoyl-CoA. 3-Hydroxy-3-(4-methylpent-3-en-1-yl)glutaryl-CoA <=> 7-Methyl-3-oxo-6-octenoyl-CoA + Acetate (R08090, EC 4.1.3.4). Catalysed by hydroxymethylglutaryl-CoA lyase: J7337_001410, J7337_007883.
- 3-Hydroxy-5-methylhex-4-enoyl-CoA <=> 5-Methyl-3-oxo-4-hexenoyl-CoA. 3-Hydroxy-5-methylhex-4-enoyl-CoA + NAD+ <=> 5-Methyl-3-oxo-4-hexenoyl-CoA + NADH + H+ (R08094, EC 1.1.1.35). Catalysed by 3-hydroxyacyl-CoA dehydrogenase: J7337_010559.
- O-Phospho-L-serine <=> 3-Phosphonooxypyruvate. O-Phospho-L-serine + 2-Oxoglutarate <=> 3-Phosphonooxypyruvate + L-Glutamate (R04173, EC 2.6.1.52). Catalysed by phosphoserine aminotransferase: J7337_006915.
- Parathion <=> Paraoxon. Parathion + [Reduced NADPH---hemoprotein reductase] + Oxygen <=> Paraoxon + [Oxidized NADPH---hemoprotein reductase] + Sulfur + H2O (R05259, EC 1.14.14.1). Catalysed by cytochrome P450 / NADPH-cytochrome P450 reductase: J7337_003379, J7337_010168, J7337_010721.
- Chloroacetaldehyde <=> Chloroacetic acid. Chloroacetaldehyde + NAD+ + H2O <=> Chloroacetic acid + NADH + H+ (R05286, EC 1.2.1.3). Catalysed by aldehyde dehydrogenase (NAD+): J7337_001139, CLAH10, J7337_001798, J7337_005011, J7337_006386, J7337_006438, J7337_007322, J7337_008069, J7337_009067, J7337_009161, J7337_010574, J7337_011652.
- trans-3-Chloro-2-propene-1-ol <=> trans-3-Chloroallyl aldehyde. trans-3-Chloro-2-propene-1-ol + NAD+ <=> trans-3-Chloroallyl aldehyde + NADH + H+ (R05233, EC 1.1.1.1). Catalysed by S-(hydroxymethyl)glutathione dehydrogenase / alcohol dehydrogenase: FDH1; alcohol dehydrogenase, propanol-preferring: J7337_003372, J7337_004902, J7337_006266, J7337_006344, J7337_006383, J7337_007298, J7337_007965, J7337_009068, ADH1_1, ADH1_2, J7337_011251, J7337_012718.
- trans-3-Chloroallyl aldehyde <=> trans-3-Chloroacrylic acid. trans-3-Chloroallyl aldehyde + H2O <=> trans-3-Chloroacrylic acid + 2 H+ (R05237, EC 1.2.1.3). Catalysed by aldehyde dehydrogenase (NAD+): J7337_001139, CLAH10, J7337_001798, J7337_005011, J7337_006386, J7337_006438, J7337_007322, J7337_008069, J7337_009067, J7337_009161, J7337_010574, J7337_011652.
- cis-3-Chloro-2-propene-1-ol <=> cis-3-Chloroallyl aldehyde. cis-3-Chloro-2-propene-1-ol + NAD+ <=> cis-3-Chloroallyl aldehyde + NADH + H+ (R05234, EC 1.1.1.1). Catalysed by S-(hydroxymethyl)glutathione dehydrogenase / alcohol dehydrogenase: FDH1; alcohol dehydrogenase, propanol-preferring: J7337_003372, J7337_004902, J7337_006266, J7337_006344, J7337_006383, J7337_007298, J7337_007965, J7337_009068, ADH1_1, ADH1_2, J7337_011251, J7337_012718.
- cis-3-Chloroallyl aldehyde <=> cis-3-Chloroacrylic acid. cis-3-Chloroallyl aldehyde + H2O <=> cis-3-Chloroacrylic acid + 2 H+ (R05238, EC 1.2.1.3). Catalysed by aldehyde dehydrogenase (NAD+): J7337_001139, CLAH10, J7337_001798, J7337_005011, J7337_006386, J7337_006438, J7337_007322, J7337_008069, J7337_009067, J7337_009161, J7337_010574, J7337_011652.
- Urea-1-carboxylate <=> CO2. Urea-1-carboxylate + H2O <=> 2 CO2 + 2 Ammonia (R00005, EC 3.5.1.54). Catalysed by urea carboxylase / allophanate hydrolase: J7337_009998.
- 1-Hydroxymethylnaphthalene <=> 1-Naphthaldehyde. 1-Hydroxymethylnaphthalene + NAD+ <=> 1-Naphthaldehyde + NADH + H+ (R06917, EC 1.1.1.1). Catalysed by S-(hydroxymethyl)glutathione dehydrogenase / alcohol dehydrogenase: FDH1; alcohol dehydrogenase, propanol-preferring: J7337_003372, J7337_004902, J7337_006266, J7337_006344, J7337_006383, J7337_007298, J7337_007965, J7337_009068, ADH1_1, ADH1_2, J7337_011251, J7337_012718.
- (2-Naphthyl)methanol <=> 2-Naphthaldehyde. (2-Naphthyl)methanol + NAD+ <=> 2-Naphthaldehyde + NADH + H+ (R06927, EC 1.1.1.1). Catalysed by S-(hydroxymethyl)glutathione dehydrogenase / alcohol dehydrogenase: FDH1; alcohol dehydrogenase, propanol-preferring: J7337_003372, J7337_004902, J7337_006266, J7337_006344, J7337_006383, J7337_007298, J7337_007965, J7337_009068, ADH1_1, ADH1_2, J7337_011251, J7337_012718.
- 2-Phenylacetamide <=> Phenylacetic acid. 2-Phenylacetamide + H2O <=> Phenylacetic acid + Ammonia (R02540, EC 3.5.1.4). Catalysed by amidase: J7337_003320, J7337_004828, J7337_005946, J7337_007595, J7337_007615, J7337_008034, J7337_009178, J7337_009201, J7337_011062, J7337_011139, J7337_011395, J7337_011458, J7337_012112, J7337_012677, J7337_013287, J7337_013519.
- Phenylacetonitrile <=> Phenylacetic acid. Phenylacetonitrile + 2 H2O <=> Phenylacetic acid + Ammonia (R07855, EC 3.5.5.1). Catalysed by nitrilase: J7337_000192, J7337_001876, J7337_007356, J7337_007407, J7337_007435, J7337_008116, J7337_008159, NIT2 (J7337_009271), J7337_010993.
- Benzonitrile <=> Benzoate. Benzonitrile + 2 H2O <=> Benzoate + Ammonia (R05591, EC 3.5.5.1). Catalysed by nitrilase: J7337_000192, J7337_001876, J7337_007356, J7337_007407, J7337_007435, J7337_008116, J7337_008159, NIT2, J7337_010993.
- Benzamide <=> Benzoate. Benzamide + H2O <=> Benzoate + Ammonia (R05590, EC 3.5.1.4). Catalysed by amidase: J7337_003320, J7337_004828, J7337_005946, J7337_007595, J7337_007615, J7337_008034, J7337_009178, J7337_009201, J7337_011062, J7337_011139, J7337_011395, J7337_011458, J7337_012112, J7337_012677, J7337_013287, J7337_013519.
- (R)-Lactate <=> Methylglyoxal. (R)-Lactate <=> Methylglyoxal + H2O (R09796, EC 4.2.1.130). Catalysed by D-lactate dehydratase: J7337_012722.
- 1D-chiro-Inositol <=> 1-Keto-D-chiro-inositol. 1D-chiro-Inositol + NAD+ <=> 1-Keto-D-chiro-inositol + NADH + H+ (R09951, EC 1.1.1.369). Catalysed by myo-inositol 2-dehydrogenase / D-chiro-inositol 1-dehydrogenase: J7337_007977, J7337_008425, J7337_010226, J7337_012123.
- L-Rhamnose <=> L-Rhamnono-1,4-lactone. L-Rhamnose + NADP+ <=> L-Rhamnono-1,4-lactone + NADPH + H+ (R10788, EC 1.1.1.377, 1.1.1.378). Catalysed by L-rhamnose 1-dehydrogenase: J7337_005520.
- L-Rhamnose <=> L-Rhamnono-1,4-lactone. L-Rhamnose + NAD+ <=> L-Rhamnono-1,4-lactone + NADH + H+ (R10995, EC 1.1.1.378). Catalysed by L-rhamnose 1-dehydrogenase: J7337_005520.
- Guanidine <=> Carboxyguanidine. ATP + Guanidine + HCO3- <=> ADP + Orthophosphate + Carboxyguanidine (R13626, EC 6.3.4.26). Catalysed by urea/guanidine carboxylase: J7337_006612.

[Other genes on the map]
- J7337_002957: hypothetical protein [K01796; EC 5.1.99.4]
- J7337_007873: hypothetical protein [K01796; EC 5.1.99.4]

[Modules complete in this genome]
- Formaldehyde assimilation, xylulose monophosphate pathway (M00344)
- Pentose phosphate pathway (Pentose phosphate cycle) (M00004)
- Pentose phosphate pathway, oxidative phase, glucose-6P => ribulose-5P (M00006)
- Pentose phosphate pathway, non-oxidative phase, fructose-6P => ribose-5P (M00007)
- Assimilatory sulfate reduction, sulfate => H2S (M00176)
- Galacturonate degradation, fungi, galacturonate => glycerol (M00630)
- Assimilatory nitrate reduction, nitrate => ammonia (M00531)
